Beta oxidation of phytanic acid (peroxisomal) in Homo sapiens
Subsystem of blankName (saracardoso/Metabolic_Models), a genome-scale metabolic model of Homo sapiens. It holds 21 reactions and 24 genes.

reaction | equation | compartment | EC | gene rule | PMID
MAR03480 | AMP + phytanoyl-CoA + PPi <-> ATP + CoA + phytanic acid | cytosol | 6.2.1.24 | SLC27A2 | 11356164, 11356164
MAR03482 | AMP + phytanoyl-CoA + PPi <-> ATP + CoA + phytanic acid | peroxisome | 6.2.1.24 | SLC27A2 | 11356164, 11356164, 10198260
MAR03484 | AKG + O2 + phytanoyl-CoA -> 2-hydroxyphytanoyl-CoA + CO2 + succinate | peroxisome | 1.14.11.18 | PHYH | 8954107, 8954107, 16186124, 11555634
MAR03486 | 2-hydroxyphytanoyl-CoA -> 2(S)-pristanal + formyl-CoA | peroxisome | 4.1.-.- | HACL1 or KRTAP11-1 | 10468558, 10468558, 9166898
MAR03488 | 2(S)-pristanal + H2O + NAD+ -> (2R,6S,10S)-pristanate + 2 H+ + NADH | peroxisome | 1.14.11.18 | PHYH | 9662422, 9662422, 11356164, 11356164 Closed in the default model.
MAR03489 | (2R,6S,10S)-pristanate + ATP + CoA -> (2S)-pristanoyl-CoA + AMP + PPi | peroxisome | 6.2.1.3 | ACSL4 or ACSBG1 or ACOT2 or ACSL3 or ACSBG2 or SLC27A2 or ACSL1 or ACSL6 or ACOT4 or ACSL5 or MEIKIN | 11356164, 11356164 Closed in the default model.
MAR03491 | (2R)-pristanoyl-CoA <-> (2S)-pristanoyl-CoA | peroxisome | 5.1.99.4 | AMACR | 11060344, 11060359, 7649182
MAR03498 | (2S)-pristanoyl-CoA + O2 -> H2O2 + trans-2,3-dehydropristanoyl-CoA | peroxisome | 1.3.3.6 | ACOX3 or ACOX1 | 11356164, 9271077, 11356164, 8387517, 8943006, 15599942
MAR03501 | H2O + trans-2,3-dehydropristanoyl-CoA -> 3-hydroxypristanoyl-CoA | peroxisome | 4.2.1.17 | HADHA and EHHADH and ECI1 and ECI2 | 11060359, 16385454, 8902629, 9089413
MAR03503 | 3-hydroxypristanoyl-CoA + NAD+ -> 3-ketopristanoyl-CoA + H+ + NADH | peroxisome | 1.1.1.35, 1.1.1.211 | ACAA1 and EHHADH and HSD17B4 | 11060359, 16385454, 8902629, 9089413
MAR03505 | 3-ketopristanoyl-CoA + CoA -> 4,8,12-trimethyltridecanoyl-CoA + propanoyl-CoA | peroxisome | 2.3.1.154 | ACAA1 and MYO5B | 10706581, 16685654
MAR03506 | 4,8,12-trimethyltridecanoyl-CoA + O2 -> (4R,8R,12R)-trimethyl-(2E)-tridecenoyl-CoA + H2O2 | peroxisome | 1.3.3.6 | ACOX3 or ACOX1 | 11356164, 9271077, 11356164, 9271077, 9469587
MAR03508 | (4R,8R,12R)-trimethyl-(2E)-tridecenoyl-CoA + H2O -> 3(R)-hydroxy-(4R,8R,12R)-trimethyl-tridecanoyl-CoA | peroxisome | 4.2.1.17 | HADHA and EHHADH and ECI1 and ECI2 | 11060359, 11060359
MAR03509 | 3(R)-hydroxy-(4R,8R,12R)-trimethyl-tridecanoyl-CoA + NAD+ -> 3-oxo-(4R,8R,12R)-trimethyl-tridecanoyl-CoA + H+ + NADH | peroxisome | 1.1.1.35, 1.1.1.211 | ACAA1 and EHHADH and HSD17B4 | 11060359, 11060359
MAR03510 | 3-oxo-(4R,8R,12R)-trimethyl-tridecanoyl-CoA + CoA -> (2R,6R,10R)-trimethyl-hendecanoyl-CoA + acetyl-CoA | peroxisome | 2.3.1.16 | ACAA1 and MYO5B | 11060359, 11060359
MAR03511 | (2R,6R,10R)-trimethyl-hendecanoyl-CoA -> (2S,6R,10R)-trimethyl-hendecanoyl-CoA | peroxisome | 5.1.99.4 | AMACR | 11060359, 11060359
MAR03512 | (2S,6R,10R)-trimethyl-hendecanoyl-CoA + O2 -> (2S,6R,10R)-trimethyl-(2E)-hendecenoyl-CoA + H2O2 | peroxisome | 1.3.3.6 | ACOX3 or ACOX1 | 11356164, 9271077, 11356164, 9271077
MAR03513 | (2S,6R,10R)-trimethyl-(2E)-hendecenoyl-CoA + H2O -> 3(R)-hydroxy-(2S,6R,10)-trimethyl-hendecanoyl-CoA | peroxisome | 4.2.1.17 | HADHA and EHHADH and ECI1 and ECI2 | 11060359, 11060359
MAR03514 | 3(R)-hydroxy-(2S,6R,10)-trimethyl-hendecanoyl-CoA + NAD+ -> 3-oxo-(2S,6R,10R)-trimethyl-hendecanoyl-CoA + H+ + NADH | peroxisome | 1.1.1.35, 1.1.1.211 | ACAA1 and EHHADH and HSD17B4 | 11060359, 11060359
MAR03515 | 3-oxo-(2S,6R,10R)-trimethyl-hendecanoyl-CoA + CoA -> 4(R),8-dimethyl-nonanoyl-CoA + propanoyl-CoA | peroxisome | 2.3.1.154 | ACAA1 and MYO5B | 11060359, 11060359
MAR03493 | (2R)-pristanoyl-CoA + AMP + PPi <-> ATP + CoA + pristanic acid | peroxisome | 6.2.1.- | SLC27A2 | 11356164, 11356164, 10198260

Genes: SLC27A2, PHYH, HACL1, KRTAP11-1, ACSL4, ACSBG1, ACOT2, ACSL3, ACSBG2, ACSL1, ACSL6, ACOT4, ACSL5, MEIKIN, AMACR, ACOX3, ACOX1, HADHA, EHHADH, ECI1, ECI2, ACAA1, HSD17B4, MYO5B